A KEGG organism pathway
Organism: Haloplanus rubicundus CBA1113 (Prokaryotes > Archaea > Methanobacteriota > Haloplanus)
The steps and any description are KEGG's general ones. This genome's genes are matched to them by orthology.

## Reaction sequence 1
(1) L-Glutamine => Carbamoyl phosphate. 2 ATP + L-Glutamine + HCO3- + H2O <=> 2 ADP + Orthophosphate + L-Glutamate + Carbamoyl phosphate (R00575, EC 6.3.5.5). Catalysed by carbamoyl-phosphate synthase large subunit: DU500_16465; carbamoyl-phosphate synthase small subunit: DU500_00135.
(2) Carbamoyl phosphate => N-Carbamoyl-L-aspartate. Carbamoyl phosphate + L-Aspartate <=> Orthophosphate + N-Carbamoyl-L-aspartate (R01397, EC 2.1.3.2). Catalysed by aspartate carbamoyltransferase catalytic subunit: pyrB (DU500_12920); aspartate carbamoyltransferase regulatory subunit: DU500_12915.
(3) N-Carbamoyl-L-aspartate <=> (S)-Dihydroorotate. (S)-Dihydroorotate + H2O <=> N-Carbamoyl-L-aspartate (R01993, EC 3.5.2.3). Catalysed by dihydroorotase: DU500_04670.
(4) (S)-Dihydroorotate <=> Orotate. (S)-Dihydroorotate + Quinone <=> Orotate + Hydroquinone (R01868, EC 1.3.5.2). Catalysed by dihydroorotate dehydrogenase: DU500_03745.
(5) Orotate + 5-Phospho-alpha-D-ribose 1-diphosphate <=> Orotidine 5'-phosphate. Orotidine 5'-phosphate + Diphosphate <=> Orotate + 5-Phospho-alpha-D-ribose 1-diphosphate (R01870, EC 2.4.2.10). Catalysed by orotate phosphoribosyltransferase: DU500_05340.
(6) Orotidine 5'-phosphate => UMP. Orotidine 5'-phosphate <=> UMP + CO2 (R00965, EC 4.1.1.23). Catalysed by orotidine-5'-phosphate decarboxylase: pyrF (DU500_00910).

## Reaction sequence 2
(1) UDP => dUDP. dUDP + Thioredoxin disulfide + H2O <=> Thioredoxin + UDP (R02018, EC 1.17.4.1). Catalysed by ribonucleoside-diphosphate reductase alpha chain: DU500_05650, DU500_08020, DU500_15120; ribonucleoside-diphosphate reductase beta chain: DU500_05645.
(2) dUDP <=> dUTP. ATP + dUDP <=> ADP + dUTP (R02331, EC 2.7.4.6). Catalysed by nucleoside-diphosphate kinase: DU500_10160.
(3) dUTP => dUMP. dUTP + H2O <=> dUMP + Diphosphate (R02100, EC 3.6.1.23). Catalysed by dUTP diphosphatase: DU500_04635.
(4) dUMP => dTMP. 5,10-Methylenetetrahydrofolate + dUMP + NADPH + H+ <=> Tetrahydrofolate + dTMP + NADP+ (R06613, EC 2.1.1.148). Catalysed by thymidylate synthase (FAD): thyX (DU500_11190).
(5) dTMP => dTDP. ATP + dTMP <=> ADP + dTDP (R02094, EC 2.7.4.9). Catalysed by dTMP kinase: DU500_16995.
(6) dTDP <=> dTTP. ATP + dTDP <=> ADP + dTTP (R02093, EC 2.7.4.6). Catalysed by nucleoside-diphosphate kinase: DU500_10160.

## Reaction sequence 3
(1) UMP <=> UDP. ATP + UMP <=> ADP + UDP (R00158, EC 2.7.4.22). Catalysed by uridylate kinase: DU500_05590.
(2) UDP <=> UTP. ATP + UDP <=> ADP + UTP (R00156, EC 2.7.4.6). Catalysed by nucleoside-diphosphate kinase: DU500_10160.
(3) UTP => CTP. ATP + UTP + Ammonia <=> ADP + Orthophosphate + CTP (R00571, EC 6.3.4.2). Catalysed by CTP synthase: pyrG (DU500_00715). Alternatively: ATP + UTP + L-Glutamine + H2O <=> ADP + Orthophosphate + CTP + L-Glutamate (R00573, EC 6.3.4.2). Catalysed by CTP synthase: pyrG.
(4) CTP <=> CDP. ATP + CDP <=> ADP + CTP (R00570, EC 2.7.4.6). Catalysed by nucleoside-diphosphate kinase: DU500_10160.

## Reaction sequence 4
(1) ADP => dADP. dADP + Thioredoxin disulfide + H2O <=> Thioredoxin + ADP (R02017, EC 1.17.4.1). Catalysed by ribonucleoside-diphosphate reductase alpha chain: DU500_05650, DU500_08020, DU500_15120; ribonucleoside-diphosphate reductase beta chain: DU500_05645.
(2) dADP => dATP. ATP + dADP <=> ADP + dATP (R01137, EC 2.7.4.6). Catalysed by nucleoside-diphosphate kinase: DU500_10160.
(3) New starting compound: GDP => dGDP. dGDP + Thioredoxin disulfide + H2O <=> GDP + Thioredoxin (R02019, EC 1.17.4.1). Catalysed by ribonucleoside-diphosphate reductase alpha chain: DU500_05650, DU500_08020, DU500_15120; ribonucleoside-diphosphate reductase beta chain: DU500_05645.
(4) dGDP => dGTP. ATP + dGDP <=> ADP + dGTP (R01857, EC 2.7.4.6). Catalysed by nucleoside-diphosphate kinase: DU500_10160.
(5) New starting compound: CDP => dCDP. dCDP + Thioredoxin disulfide + H2O <=> Thioredoxin + CDP (R02024, EC 1.17.4.1). Catalysed by ribonucleoside-diphosphate reductase alpha chain: DU500_05650, DU500_08020, DU500_15120; ribonucleoside-diphosphate reductase beta chain: DU500_05645.
(6) dCDP <=> dCTP. ATP + dCDP <=> ADP + dCTP (R02326, EC 2.7.4.6). Catalysed by nucleoside-diphosphate kinase: DU500_10160.
(7) New starting compound: UDP => dUDP. Reaction R02018 (DU500_05650, DU500_08020, DU500_15120, DU500_05645), as in step 1 of reaction sequence 2.
(8) dUDP <=> dUTP. Reaction R02331 (DU500_10160), as in step 2 of reaction sequence 2.

## Reaction sequence 5 (genes listed for only part of it)
(1) Uracil <=> 5,6-Dihydrouracil. Reaction R00978 or R00977. No gene is listed for this step.
(2) 5,6-Dihydrouracil <=> 3-Ureidopropionate. 5,6-Dihydrouracil + H2O <=> 3-Ureidopropionate (R02269, EC 3.5.2.2). Catalysed by dihydropyrimidinase: DU500_08190.
(3) 3-Ureidopropionate => beta-Alanine. 3-Ureidopropionate + H2O <=> beta-Alanine + CO2 + Ammonia (R00905, EC 3.5.1.6). Catalysed by beta-ureidopropionase / N-carbamoyl-L-amino-acid hydrolase: DU500_06380, DU500_08180.
(4) New starting compound: Thymine <=> (R)-5,6-Dihydrothymine. Reaction R01415 or R11026. No gene is listed for this step.
(5) (R)-5,6-Dihydrothymine <=> (R)-3-Ureidoisobutyrate. (R)-5,6-Dihydrothymine + H2O <=> (R)-3-Ureidoisobutyrate (R03055, EC 3.5.2.2). Catalysed by dihydropyrimidinase: DU500_08190.
(6) (R)-3-Ureidoisobutyrate => (R)-3-Amino-2-methylpropanoate. (R)-3-Ureidoisobutyrate + H2O <=> (R)-3-Amino-2-methylpropanoate + CO2 + Ammonia (R04666, EC 3.5.1.6). Catalysed by beta-ureidopropionase / N-carbamoyl-L-amino-acid hydrolase: DU500_06380, DU500_08180.

## Further reactions
- Uracil => UMP. UMP + Diphosphate <=> Uracil + 5-Phospho-alpha-D-ribose 1-diphosphate (R00966, EC 2.4.2.9). Catalysed by uracil phosphoribosyltransferase: upp (DU500_02320).
- UMP => Uridine. UMP + H2O <=> Uridine + Orthophosphate (R00963, EC 3.1.3.5). Catalysed by 5'/3'-nucleotidase: surE (DU500_09530).
- Uridine <=> Uracil. Uridine + Orthophosphate <=> Uracil + alpha-D-Ribose 1-phosphate (R01876, EC 2.4.2.3). Catalysed by uridine phosphorylase: DU500_13555.
- dUMP => dUDP. ATP + dUMP <=> ADP + dUDP (R02098, EC 2.7.4.9). Catalysed by dTMP kinase: DU500_16995.
- dUMP => Deoxyuridine. dUMP + H2O <=> Deoxyuridine + Orthophosphate (R02102, EC 3.1.3.5). Catalysed by 5'/3'-nucleotidase: surE.
- Deoxyuridine <=> Uracil. Deoxyuridine + Orthophosphate <=> Uracil + 2-Deoxy-D-ribose 1-phosphate (R02484, EC 2.4.2.3). Catalysed by uridine phosphorylase: DU500_13555.
- dTMP => Thymidine. dTMP + H2O <=> Thymidine + Orthophosphate (R01569, EC 3.1.3.5). Catalysed by 5'/3'-nucleotidase: surE.
- Cytosine => Uracil. Cytosine + H2O <=> Uracil + Ammonia (R00974, EC 3.5.4.1). Catalysed by cytosine/creatinine deaminase: DU500_08815.
- CMP => Cytidine. CMP + H2O <=> Cytidine + Orthophosphate (R00511, EC 3.1.3.5). Catalysed by 5'/3'-nucleotidase: surE.
- CMP <=> CDP. ATP + CMP <=> ADP + CDP (R00512, EC 2.7.4.25). Catalysed by CMP/dCMP kinase: DU500_01030, DU500_16295.
- dCMP => Deoxycytidine. dCMP + H2O <=> Deoxycytidine + Orthophosphate (R01664, EC 3.1.3.5). Catalysed by 5'/3'-nucleotidase: surE.
- dCMP <=> dCDP. ATP + dCMP <=> ADP + dCDP (R01665, EC 2.7.4.25). Catalysed by CMP/dCMP kinase: DU500_01030, DU500_16295.
- 2'-Deoxy-5-hydroxymethylcytidine-5'-diphosphate => 2'-Deoxy-5-hydroxymethylcytidine-5'-triphosphate. 2'-Deoxy-5-hydroxymethylcytidine-5'-diphosphate + ATP <=> 2'-Deoxy-5-hydroxymethylcytidine-5'-triphosphate + ADP (R00139, EC 2.7.4.6). Catalysed by nucleoside-diphosphate kinase: DU500_10160.
- Deoxycytidine => Deoxyuridine. Deoxycytidine + H2O <=> Deoxyuridine + Ammonia (R02485, EC 3.5.4.5). Catalysed by cytidine deaminase: cdd (DU500_13550).
- dCTP => dUTP. dCTP + H2O <=> dUTP + Ammonia (R02325, EC 3.5.4.13). Catalysed by dCTP deaminase: DU500_06680.
- Cytidine => Uridine. Cytidine + H2O <=> Uridine + Ammonia (R01878, EC 3.5.4.5). Catalysed by cytidine deaminase: cdd.
- 5-Methylcytosine => Thymine. 5-Methylcytosine + H2O <=> Thymine + Ammonia (R01411, EC 3.5.4.1). Catalysed by cytosine/creatinine deaminase: DU500_08815.
- 3'-UMP => Uridine. 3'-UMP + H2O <=> Uridine + Orthophosphate (R01877, EC 3.1.3.6). Catalysed by 5'/3'-nucleotidase: surE.
- 3'-CMP => Cytidine. 3'-CMP + H2O <=> Cytidine + Orthophosphate (R02370, EC 3.1.3.6). Catalysed by 5'/3'-nucleotidase: surE.

## Compounds on the reference map, across all species
UDP; DNA; RNA; CMP; CTP; L-Glutamine; UTP; Urea; beta-Alanine; UMP; Uracil; CDP; 5-Phospho-alpha-D-ribose 1-diphosphate; Carbamoyl phosphate; Thymine; Thymidine; 3-Oxopropanoate; dCMP; Orotate; Uridine; (S)-Dihydroorotate; dTDP; dTMP; dUMP; Cytosine; Malonate; 5,6-Dihydrouracil; N-Carbamoyl-L-aspartate; dCTP; dTTP; dUTP; Cytidine; Deoxyuridine; 2-Deoxy-D-ribose 1-phosphate; dCDP; Barbiturate; Deoxycytidine; 3',5'-Cyclic CMP; 3-Hydroxypropanoate; Orotidine 5'-phosphate; Pseudouridine 5'-phosphate; (R)-3-Amino-2-methylpropanoate; dUDP; 3'-UMP; Carbamate; Pseudouridine; Methylmalonate; 2',3'-Cyclic CMP; 2',3'-Cyclic UMP; 5-Methylcytosine; 3-Ureidopropionate; 5-Hydroxymethyldeoxycytidylate; 5-Methylbarbiturate; 3'-CMP; P1,P4-Bis(5'-uridyl) tetraphosphate; 2'-Deoxy-5-hydroxymethylcytidine-5'-diphosphate; 2'-Deoxy-5-hydroxymethylcytidine-5'-triphosphate; 3-Oxo-3-ureidopropanoate; (Z)-3-Ureidoacrylate peracid; (Z)-3-Peroxyaminoacrylate; Aminoacrylate; Ureidoacrylate; 3-Oxo-3-ureidoisobutyrate; (R)-5,6-Dihydrothymine; (R)-3-Ureidoisobutyrate; 3',5'-Cyclic UMP

This pathway is Pyrimidine metabolism - Haloplanus rubicundus CBA1113.
KEGG pathway haj00240
Class: Metabolism > Nucleotide metabolism

## Modules complete in this genome
- De novo pyrimidine biosynthesis, glutamine (+ PRPP) => UMP (M00051)
- Pyrimidine ribonucleotide biosynthesis, UMP => UDP/UTP,CDP/CTP (M00052)
- Deoxyribonucleotide biosynthesis, ADP/GDP/CDP/UDP => dATP/dGTP/dCTP/dUTP (M00053)
- Pyrimidine deoxyribonucleotide biosynthesis, UDP => dTTP (M00938)

## Related pathways
- Pentose phosphate pathway; Arginine biosynthesis; Alanine, aspartate and glutamate metabolism; Valine, leucine and isoleucine degradation; beta-Alanine metabolism
